A KEGG organism pathway
Organism: Rhizobium jaguaris (Prokaryotes > Bacteria > Alphaproteobacteria > Rhizobium) (part 1 of 10)
The steps and any description are KEGG's general ones. This genome's genes are matched to them by orthology.

Reaction sequence 1:
Step 1: Acetyl-[acyl-carrier protein] + Malonyl-[acyl-carrier protein] <=> Acetoacetyl-[acp]. Acetyl-[acyl-carrier protein] + Malonyl-[acyl-carrier protein] <=> Acetoacetyl-[acp] + CO2 + Acyl-carrier protein (R04355, EC 2.3.1.179, 2.3.1.41). Catalysed by 3-oxoacyl-[acyl-carrier-protein] synthase I: CCGE525_00535; 3-oxoacyl-[acyl-carrier-protein] synthase II: fabF (CCGE525_07345), fabF (CCGE525_10310), CCGE525_11945, CCGE525_11950, fabF (CCGE525_26255).
Step 2: Acetoacetyl-[acp] <=> (3R)-3-Hydroxybutanoyl-[acyl-carrier protein]. (3R)-3-Hydroxybutanoyl-[acyl-carrier protein] + NADP+ <=> Acetoacetyl-[acp] + NADPH + H+ (R04533, EC 1.1.1.100). Catalysed by 3-oxoacyl-[acyl-carrier protein] reductase: CCGE525_02280, CCGE525_06785, fabG (CCGE525_07335), CCGE525_08060, CCGE525_08970, CCGE525_14935, CCGE525_16530, CCGE525_17220, CCGE525_19635, CCGE525_20970, CCGE525_22000, CCGE525_22735, CCGE525_22975, CCGE525_23155, CCGE525_23160, CCGE525_26535, CCGE525_29970, CCGE525_30920, CCGE525_31415, CCGE525_32460, CCGE525_32470, CCGE525_33125, CCGE525_35655, CCGE525_36315.
Step 3: (3R)-3-Hydroxybutanoyl-[acyl-carrier protein] <=> But-2-enoyl-[acyl-carrier protein]. (3R)-3-Hydroxybutanoyl-[acyl-carrier protein] <=> But-2-enoyl-[acyl-carrier protein] + H2O (R04428, EC 4.2.1.59). Catalysed by 3-hydroxyacyl-[acyl-carrier protein] dehydratase / trans-2-decenoyl-[acyl-carrier protein] isomerase: fabA (CCGE525_00530); 3-hydroxyacyl-[acyl-carrier-protein] dehydratase: fabZ (CCGE525_09810), CCGE525_11955.
Step 4: But-2-enoyl-[acyl-carrier protein] <=> Butyryl-[acp]. Butyryl-[acp] + NAD+ <=> But-2-enoyl-[acyl-carrier protein] + NADH + H+ (R04429, EC 1.3.1.9). Catalysed by enoyl-[acyl-carrier protein] reductase I: fabI (CCGE525_00540), fabI (CCGE525_05555), fabI (CCGE525_22220). Alternatively: Butyryl-[acp] + NADP+ <=> But-2-enoyl-[acyl-carrier protein] + NADPH + H+ (R04430, EC 1.3.1.10). Catalysed by enoyl-[acyl-carrier protein] reductase I: fabI.
Step 5: Butyryl-[acp] + Malonyl-[acyl-carrier protein] <=> 3-Oxohexanoyl-[acp]. Butyryl-[acp] + Malonyl-[acyl-carrier protein] <=> 3-Oxohexanoyl-[acp] + CO2 + Acyl-carrier protein (R04952, EC 2.3.1.179, 2.3.1.41). Catalysed by 3-oxoacyl-[acyl-carrier-protein] synthase I: CCGE525_00535; 3-oxoacyl-[acyl-carrier-protein] synthase II: fabF, CCGE525_11945, CCGE525_11950.
Step 6: 3-Oxohexanoyl-[acp] <=> (3R)-3-Hydroxyhexanoyl-[acyl-carrier protein]. (3R)-3-Hydroxyhexanoyl-[acyl-carrier protein] + NADP+ <=> 3-Oxohexanoyl-[acp] + NADPH + H+ (R04953, EC 1.1.1.100). Catalysed by 3-oxoacyl-[acyl-carrier protein] reductase: CCGE525_02280, CCGE525_06785, fabG, CCGE525_08060, CCGE525_08970, CCGE525_14935, CCGE525_16530, CCGE525_17220, CCGE525_19635, CCGE525_20970, CCGE525_22000, CCGE525_22735, CCGE525_22975, CCGE525_23155, CCGE525_23160, CCGE525_26535, CCGE525_29970, CCGE525_30920, CCGE525_31415, CCGE525_32460, CCGE525_32470, CCGE525_33125, CCGE525_35655, CCGE525_36315.
Step 7: (3R)-3-Hydroxyhexanoyl-[acyl-carrier protein] <=> trans-Hex-2-enoyl-[acp]. (3R)-3-Hydroxyhexanoyl-[acyl-carrier protein] <=> trans-Hex-2-enoyl-[acp] + H2O (R04954, EC 4.2.1.59). Catalysed by 3-hydroxyacyl-[acyl-carrier protein] dehydratase / trans-2-decenoyl-[acyl-carrier protein] isomerase: fabA; 3-hydroxyacyl-[acyl-carrier-protein] dehydratase: fabZ, CCGE525_11955.
Step 8: trans-Hex-2-enoyl-[acp] <=> Hexanoyl-[acp]. Hexanoyl-[acp] + NAD+ <=> trans-Hex-2-enoyl-[acp] + NADH + H+ (R04955, EC 1.3.1.9). Catalysed by enoyl-[acyl-carrier protein] reductase I: fabI. Alternatively: Hexanoyl-[acp] + NADP+ <=> trans-Hex-2-enoyl-[acp] + NADPH + H+ (R04956, EC 1.3.1.10). Catalysed by enoyl-[acyl-carrier protein] reductase I: fabI.
Step 9: Hexanoyl-[acp] + Malonyl-[acyl-carrier protein] <=> 3-Oxooctanoyl-[acp]. Hexanoyl-[acp] + Malonyl-[acyl-carrier protein] <=> 3-Oxooctanoyl-[acp] + CO2 + Acyl-carrier protein (R04957, EC 2.3.1.179, 2.3.1.41). Catalysed by 3-oxoacyl-[acyl-carrier-protein] synthase I: CCGE525_00535; 3-oxoacyl-[acyl-carrier-protein] synthase II: fabF, CCGE525_11945, CCGE525_11950.
Step 10: 3-Oxooctanoyl-[acp] <=> (3R)-3-Hydroxyoctanoyl-[acyl-carrier protein]. (3R)-3-Hydroxyoctanoyl-[acyl-carrier protein] + NADP+ <=> 3-Oxooctanoyl-[acp] + NADPH + H+ (R04536, EC 1.1.1.100). Catalysed by 3-oxoacyl-[acyl-carrier protein] reductase: CCGE525_02280, CCGE525_06785, fabG, CCGE525_08060, CCGE525_08970, CCGE525_14935, CCGE525_16530, CCGE525_17220, CCGE525_19635, CCGE525_20970, CCGE525_22000, CCGE525_22735, CCGE525_22975, CCGE525_23155, CCGE525_23160, CCGE525_26535, CCGE525_29970, CCGE525_30920, CCGE525_31415, CCGE525_32460, CCGE525_32470, CCGE525_33125, CCGE525_35655, CCGE525_36315.
Step 11: (3R)-3-Hydroxyoctanoyl-[acyl-carrier protein] <=> trans-Oct-2-enoyl-[acp]. (3R)-3-Hydroxyoctanoyl-[acyl-carrier protein] <=> trans-Oct-2-enoyl-[acp] + H2O (R04537, EC 4.2.1.59). Catalysed by 3-hydroxyacyl-[acyl-carrier protein] dehydratase / trans-2-decenoyl-[acyl-carrier protein] isomerase: fabA; 3-hydroxyacyl-[acyl-carrier-protein] dehydratase: fabZ, CCGE525_11955.
Step 12: trans-Oct-2-enoyl-[acp] <=> Octanoyl-[acp]. Octanoyl-[acp] + NAD+ <=> trans-Oct-2-enoyl-[acp] + NADH + H+ (R04958, EC 1.3.1.9). Catalysed by enoyl-[acyl-carrier protein] reductase I: fabI. Alternatively: Octanoyl-[acp] + NADP+ <=> trans-Oct-2-enoyl-[acp] + NADPH + H+ (R04959, EC 1.3.1.10). Catalysed by enoyl-[acyl-carrier protein] reductase I: fabI.
Step 13: Octanoyl-[acp] + Malonyl-[acyl-carrier protein] <=> 3-Oxodecanoyl-[acp]. Octanoyl-[acp] + Malonyl-[acyl-carrier protein] <=> 3-Oxodecanoyl-[acp] + CO2 + Acyl-carrier protein (R04960, EC 2.3.1.179, 2.3.1.41). Catalysed by 3-oxoacyl-[acyl-carrier-protein] synthase I: CCGE525_00535; 3-oxoacyl-[acyl-carrier-protein] synthase II: fabF, CCGE525_11945, CCGE525_11950.
Step 14: 3-Oxodecanoyl-[acp] <=> (3R)-3-Hydroxydecanoyl-[acyl-carrier protein]. (3R)-3-Hydroxydecanoyl-[acyl-carrier protein] + NADP+ <=> 3-Oxodecanoyl-[acp] + NADPH (R04534, EC 1.1.1.100). Catalysed by 3-oxoacyl-[acyl-carrier protein] reductase: CCGE525_02280, CCGE525_06785, fabG, CCGE525_08060, CCGE525_08970, CCGE525_14935, CCGE525_16530, CCGE525_17220, CCGE525_19635, CCGE525_20970, CCGE525_22000, CCGE525_22735, CCGE525_22975, CCGE525_23155, CCGE525_23160, CCGE525_26535, CCGE525_29970, CCGE525_30920, CCGE525_31415, CCGE525_32460, CCGE525_32470, CCGE525_33125, CCGE525_35655, CCGE525_36315.
Step 15: (3R)-3-Hydroxydecanoyl-[acyl-carrier protein] <=> trans-Dec-2-enoyl-[acp]. (3R)-3-Hydroxydecanoyl-[acyl-carrier protein] <=> trans-Dec-2-enoyl-[acp] + H2O (R04535, EC 4.2.1.59). Catalysed by 3-hydroxyacyl-[acyl-carrier protein] dehydratase / trans-2-decenoyl-[acyl-carrier protein] isomerase: fabA; 3-hydroxyacyl-[acyl-carrier-protein] dehydratase: fabZ, CCGE525_11955.
Step 16: trans-Dec-2-enoyl-[acp] <=> Decanoyl-[acp]. Decanoyl-[acp] + NAD+ <=> trans-Dec-2-enoyl-[acp] + NADH + H+ (R04961, EC 1.3.1.9). Catalysed by enoyl-[acyl-carrier protein] reductase I: fabI. Alternatively: Decanoyl-[acp] + NADP+ <=> trans-Dec-2-enoyl-[acp] + NADPH + H+ (R04962, EC 1.3.1.10). Catalysed by enoyl-[acyl-carrier protein] reductase I: fabI.
Step 17: Decanoyl-[acp] + Malonyl-[acyl-carrier protein] <=> 3-Oxododecanoyl-[acp]. Decanoyl-[acp] + Malonyl-[acyl-carrier protein] <=> 3-Oxododecanoyl-[acp] + CO2 + Acyl-carrier protein (R04963, EC 2.3.1.179, 2.3.1.41). Catalysed by 3-oxoacyl-[acyl-carrier-protein] synthase I: CCGE525_00535; 3-oxoacyl-[acyl-carrier-protein] synthase II: fabF, CCGE525_11945, CCGE525_11950.
Step 18: 3-Oxododecanoyl-[acp] <=> (3R)-3-Hydroxydodecanoyl-[acyl-carrier protein]. (3R)-3-Hydroxydodecanoyl-[acyl-carrier protein] + NADP+ <=> 3-Oxododecanoyl-[acp] + NADPH + H+ (R04964, EC 1.1.1.100). Catalysed by 3-oxoacyl-[acyl-carrier protein] reductase: CCGE525_02280, CCGE525_06785, fabG, CCGE525_08060, CCGE525_08970, CCGE525_14935, CCGE525_16530, CCGE525_17220, CCGE525_19635, CCGE525_20970, CCGE525_22000, CCGE525_22735, CCGE525_22975, CCGE525_23155, CCGE525_23160, CCGE525_26535, CCGE525_29970, CCGE525_30920, CCGE525_31415, CCGE525_32460, CCGE525_32470, CCGE525_33125, CCGE525_35655, CCGE525_36315.
Step 19: (3R)-3-Hydroxydodecanoyl-[acyl-carrier protein] <=> trans-Dodec-2-enoyl-[acp]. (3R)-3-Hydroxydodecanoyl-[acyl-carrier protein] <=> trans-Dodec-2-enoyl-[acp] + H2O (R04965, EC 4.2.1.59). Catalysed by 3-hydroxyacyl-[acyl-carrier protein] dehydratase / trans-2-decenoyl-[acyl-carrier protein] isomerase: fabA; 3-hydroxyacyl-[acyl-carrier-protein] dehydratase: fabZ, CCGE525_11955.
Step 20: trans-Dodec-2-enoyl-[acp] <=> Dodecanoyl-[acyl-carrier protein]. Dodecanoyl-[acyl-carrier protein] + NAD+ <=> trans-Dodec-2-enoyl-[acp] + NADH + H+ (R04724, EC 1.3.1.9). Catalysed by enoyl-[acyl-carrier protein] reductase I: fabI. Alternatively: Dodecanoyl-[acyl-carrier protein] + NADP+ <=> trans-Dodec-2-enoyl-[acp] + NADPH + H+ (R04725, EC 1.3.1.10). Catalysed by enoyl-[acyl-carrier protein] reductase I: fabI.
Step 21: Dodecanoyl-[acyl-carrier protein] + Malonyl-[acyl-carrier protein] <=> 3-Oxotetradecanoyl-[acp]. Dodecanoyl-[acyl-carrier protein] + Malonyl-[acyl-carrier protein] <=> 3-Oxotetradecanoyl-[acp] + CO2 + Acyl-carrier protein (R04726, EC 2.3.1.179, 2.3.1.41). Catalysed by 3-oxoacyl-[acyl-carrier-protein] synthase I: CCGE525_00535; 3-oxoacyl-[acyl-carrier-protein] synthase II: fabF, CCGE525_11945, CCGE525_11950.
Step 22: 3-Oxotetradecanoyl-[acp] <=> (3R)-3-Hydroxytetradecanoyl-[acyl-carrier protein]. (3R)-3-Hydroxytetradecanoyl-[acyl-carrier protein] + NADP+ <=> 3-Oxotetradecanoyl-[acp] + NADPH + H+ (R04566, EC 1.1.1.100). Catalysed by 3-oxoacyl-[acyl-carrier protein] reductase: CCGE525_02280, CCGE525_06785, fabG, CCGE525_08060, CCGE525_08970, CCGE525_14935, CCGE525_16530, CCGE525_17220, CCGE525_19635, CCGE525_20970, CCGE525_22000, CCGE525_22735, CCGE525_22975, CCGE525_23155, CCGE525_23160, CCGE525_26535, CCGE525_29970, CCGE525_30920, CCGE525_31415, CCGE525_32460, CCGE525_32470, CCGE525_33125, CCGE525_35655, CCGE525_36315.
Step 23: (3R)-3-Hydroxytetradecanoyl-[acyl-carrier protein] <=> trans-Tetradec-2-enoyl-[acp]. (3R)-3-Hydroxytetradecanoyl-[acyl-carrier protein] <=> trans-Tetradec-2-enoyl-[acp] + H2O (R04568, EC 4.2.1.59). Catalysed by 3-hydroxyacyl-[acyl-carrier protein] dehydratase / trans-2-decenoyl-[acyl-carrier protein] isomerase: fabA; 3-hydroxyacyl-[acyl-carrier-protein] dehydratase: fabZ, CCGE525_11955.
Step 24: trans-Tetradec-2-enoyl-[acp] <=> Tetradecanoyl-[acp]. Tetradecanoyl-[acp] + NAD+ <=> trans-Tetradec-2-enoyl-[acp] + NADH + H+ (R04966, EC 1.3.1.9). Catalysed by enoyl-[acyl-carrier protein] reductase I: fabI. Alternatively: Tetradecanoyl-[acp] + NADP+ <=> trans-Tetradec-2-enoyl-[acp] + NADPH + H+ (R04967, EC 1.3.1.10). Catalysed by enoyl-[acyl-carrier protein] reductase I: fabI.
Step 25: Tetradecanoyl-[acp] + Malonyl-[acyl-carrier protein] <=> 3-Oxohexadecanoyl-[acp]. Tetradecanoyl-[acp] + Malonyl-[acyl-carrier protein] <=> 3-Oxohexadecanoyl-[acp] + CO2 + Acyl-carrier protein (R04968, EC 2.3.1.179, 2.3.1.41). Catalysed by 3-oxoacyl-[acyl-carrier-protein] synthase I: CCGE525_00535; 3-oxoacyl-[acyl-carrier-protein] synthase II: fabF, CCGE525_11945, CCGE525_11950.
Step 26: 3-Oxohexadecanoyl-[acp] <=> (3R)-3-Hydroxypalmitoyl-[acyl-carrier protein]. (3R)-3-Hydroxypalmitoyl-[acyl-carrier protein] + NADP+ <=> 3-Oxohexadecanoyl-[acp] + NADPH + H+ (R04543, EC 1.1.1.100). Catalysed by 3-oxoacyl-[acyl-carrier protein] reductase: CCGE525_02280, CCGE525_06785, fabG, CCGE525_08060, CCGE525_08970, CCGE525_14935, CCGE525_16530, CCGE525_17220, CCGE525_19635, CCGE525_20970, CCGE525_22000, CCGE525_22735, CCGE525_22975, CCGE525_23155, CCGE525_23160, CCGE525_26535, CCGE525_29970, CCGE525_30920, CCGE525_31415, CCGE525_32460, CCGE525_32470, CCGE525_33125, CCGE525_35655, CCGE525_36315.
Step 27: (3R)-3-Hydroxypalmitoyl-[acyl-carrier protein] <=> trans-Hexadec-2-enoyl-[acp]. (3R)-3-Hydroxypalmitoyl-[acyl-carrier protein] <=> trans-Hexadec-2-enoyl-[acp] + H2O (R04544, EC 4.2.1.59). Catalysed by 3-hydroxyacyl-[acyl-carrier protein] dehydratase / trans-2-decenoyl-[acyl-carrier protein] isomerase: fabA; 3-hydroxyacyl-[acyl-carrier-protein] dehydratase: fabZ, CCGE525_11955.
Step 28: trans-Hexadec-2-enoyl-[acp] <=> Hexadecanoyl-[acp]. Hexadecanoyl-[acp] + NAD+ <=> trans-Hexadec-2-enoyl-[acp] + NADH + H+ (R04969, EC 1.3.1.9). Catalysed by enoyl-[acyl-carrier protein] reductase I: fabI. Alternatively: Hexadecanoyl-[acp] + NADP+ <=> trans-Hexadec-2-enoyl-[acp] + NADPH + H+ (R04970, EC 1.3.1.10). Catalysed by enoyl-[acyl-carrier protein] reductase I: fabI.

Reaction sequence 2:
Step 1: Acetyl-CoA + Oxaloacetate <=> Citrate. Citrate + CoA <=> Acetyl-CoA + H2O + Oxaloacetate (R00351, EC 2.3.3.1). Catalysed by citrate synthase: gltA (CCGE525_09830), CCGE525_10600, CCGE525_10605.
Step 2: Citrate <=> Isocitrate. Citrate <=> cis-Aconitate + H2O (R01325, EC 4.2.1.3). Catalysed by aconitate hydratase: acnA (CCGE525_20080). Then: Isocitrate <=> cis-Aconitate + H2O (R01900, EC 4.2.1.3). Catalysed by aconitate hydratase: acnA. Alternatively: Citrate <=> Isocitrate (R01324, EC 4.2.1.3). Catalysed by aconitate hydratase: acnA.
Step 3: Isocitrate <=> 2-Oxoglutarate. Isocitrate + NADP+ <=> Oxalosuccinate + NADPH + H+ (R01899, EC 1.1.1.42). Catalysed by isocitrate dehydrogenase: CCGE525_11305. Then: Oxalosuccinate <=> 2-Oxoglutarate + CO2 (R00268, EC 1.1.1.42). Catalysed by isocitrate dehydrogenase: CCGE525_11305. Alternatively: Isocitrate + NADP+ <=> 2-Oxoglutarate + CO2 + NADPH + H+ (R00267, EC 1.1.1.42). Catalysed by isocitrate dehydrogenase: CCGE525_11305.
Step 4: 2-Oxoglutarate + Enzyme N6-(lipoyl)lysine => [Dihydrolipoyllysine-residue succinyltransferase] S-succinyldihydrolipoyllysine. 2-Oxoglutarate + Thiamin diphosphate <=> 3-Carboxy-1-hydroxypropyl-ThPP + CO2 (R00621, EC 1.2.4.2). Catalysed by 2-oxoglutarate dehydrogenase E1 component: CCGE525_19820. Then: 3-Carboxy-1-hydroxypropyl-ThPP + Enzyme N6-(lipoyl)lysine <=> [Dihydrolipoyllysine-residue succinyltransferase] S-succinyldihydrolipoyllysine + Thiamin diphosphate (R03316, EC 1.2.4.2). Catalysed by 2-oxoglutarate dehydrogenase E1 component: CCGE525_19820. Alternatively: 2-Oxoglutarate + Enzyme N6-(lipoyl)lysine <=> [Dihydrolipoyllysine-residue succinyltransferase] S-succinyldihydrolipoyllysine + CO2 (R01700, EC 1.2.4.2). Catalysed by 2-oxoglutarate dehydrogenase E1 component: CCGE525_19820.
Step 5: [Dihydrolipoyllysine-residue succinyltransferase] S-succinyldihydrolipoyllysine => Succinyl-CoA + Enzyme N6-(dihydrolipoyl)lysine. Succinyl-CoA + Enzyme N6-(dihydrolipoyl)lysine <=> CoA + [Dihydrolipoyllysine-residue succinyltransferase] S-succinyldihydrolipoyllysine (R02570, EC 2.3.1.61). Catalysed by 2-oxoglutarate dehydrogenase E2 component (dihydrolipoamide succinyltransferase): odhB (CCGE525_19810).
Step 6: Enzyme N6-(dihydrolipoyl)lysine <=> Enzyme N6-(lipoyl)lysine. Enzyme N6-(dihydrolipoyl)lysine + NAD+ <=> Enzyme N6-(lipoyl)lysine + NADH + H+ (R07618, EC 1.8.1.4). Catalysed by dihydrolipoyl dehydrogenase: lpdA (CCGE525_09895), CCGE525_19785.
Step 7: Succinyl-CoA <=> Succinate. ATP + Succinate + CoA <=> ADP + Orthophosphate + Succinyl-CoA (R00405, EC 6.2.1.5). Catalysed by succinyl-CoA synthetase alpha subunit: sucD (CCGE525_19825); succinyl-CoA synthetase beta subunit: CCGE525_19830. Alternatively: Succinyl-CoA + Acetate <=> Acetyl-CoA + Succinate (R10343, EC 2.8.3.18). Catalysed by succinyl-CoA:acetate CoA-transferase: CCGE525_33525.
Step 8: Succinate <=> Fumarate. Quinone + Succinate <=> Hydroquinone + Fumarate (R02164, EC 1.3.5.1). Catalysed by succinate dehydrogenase flavoprotein subunit: CCGE525_19855; succinate dehydrogenase iron-sulfur subunit: CCGE525_19850; succinate dehydrogenase cytochrome b subunit: sdhC (CCGE525_19865); succinate dehydrogenase membrane anchor subunit: sdhD (CCGE525_19860).
Step 9: Fumarate <=> (S)-Malate. (S)-Malate <=> Fumarate + H2O (R01082, EC 4.2.1.2). Catalysed by fumarate hydratase, class I: CCGE525_11600; fumarate hydratase, class II: fumC (CCGE525_11590).
Step 10: (S)-Malate <=> Oxaloacetate. (S)-Malate + NAD+ <=> Oxaloacetate + NADH + H+ (R00342, EC 1.1.1.37). Catalysed by malate dehydrogenase: mdh (CCGE525_19835).

Reaction sequence 3:
Step 1: beta-D-Glucose 6-phosphate <=> D-Glucono-1,5-lactone 6-phosphate. beta-D-Glucose 6-phosphate + NADP+ <=> D-Glucono-1,5-lactone 6-phosphate + NADPH + H+ (R02736, EC 1.1.1.363, 1.1.1.49). Catalysed by glucose-6-phosphate 1-dehydrogenase: zwf (CCGE525_04375), CCGE525_06310. Alternatively: beta-D-Glucose 6-phosphate + NAD+ <=> D-Glucono-1,5-lactone 6-phosphate + NADH + H+ (R10907, EC 1.1.1.363). Catalysed by glucose-6-phosphate 1-dehydrogenase: zwf, CCGE525_06310.
Step 2: D-Glucono-1,5-lactone 6-phosphate <=> 6-Phospho-D-gluconate. D-Glucono-1,5-lactone 6-phosphate + H2O <=> 6-Phospho-D-gluconate (R02035, EC 3.1.1.31). Catalysed by 6-phosphogluconolactonase: pgl (CCGE525_04370); 6-phosphogluconolactonase: CCGE525_32540.
Step 3: 6-Phospho-D-gluconate <=> D-Ribulose 5-phosphate. 6-Phospho-D-gluconate + NADP+ <=> D-Ribulose 5-phosphate + CO2 + NADPH + H+ (R01528, EC 1.1.1.44). Catalysed by 6-phosphogluconate dehydrogenase: gnd (CCGE525_10580), gndA (CCGE525_11475). Alternatively: 6-Phospho-D-gluconate + NAD+ <=> D-Ribulose 5-phosphate + CO2 + NADH + H+ (R10221, EC 1.1.1.343). Catalysed by 6-phosphogluconate dehydrogenase: gnd, gndA.
Step 4: D-Ribulose 5-phosphate <=> D-Xylulose 5-phosphate (R01529, EC 5.1.3.1). Catalysed by ribulose-phosphate 3-epimerase: CCGE525_11100, CCGE525_24445.
Step 5: From the product of step 3: D-Ribulose 5-phosphate <=> D-Ribose 5-phosphate. D-Ribose 5-phosphate <=> D-Ribulose 5-phosphate (R01056, EC 5.3.1.6). Catalysed by ribose 5-phosphate isomerase A: rpiA (CCGE525_11575).
Step 6: D-Ribose 5-phosphate + D-Xylulose 5-phosphate <=> Sedoheptulose 7-phosphate + D-Glyceraldehyde 3-phosphate. Sedoheptulose 7-phosphate + D-Glyceraldehyde 3-phosphate <=> D-Ribose 5-phosphate + D-Xylulose 5-phosphate (R01641, EC 2.2.1.1). Catalysed by transketolase: tkt (CCGE525_17090), tkt (CCGE525_25580), CCGE525_27195, CCGE525_27200.
Step 7: Sedoheptulose 7-phosphate + D-Glyceraldehyde 3-phosphate <=> D-Erythrose 4-phosphate + D-Fructose 6-phosphate (R08575, EC 2.2.1.2). Catalysed by transaldolase: tal (CCGE525_18280), CCGE525_25685, CCGE525_26840.
Step 8: D-Erythrose 4-phosphate + D-Xylulose 5-phosphate <=> D-Fructose 6-phosphate + D-Glyceraldehyde 3-phosphate. D-Fructose 6-phosphate + D-Glyceraldehyde 3-phosphate <=> D-Erythrose 4-phosphate + D-Xylulose 5-phosphate (R01067, EC 2.2.1.1). Catalysed by transketolase: tkt, CCGE525_27195, CCGE525_27200.
Step 9: D-Fructose 6-phosphate <=> alpha-D-Glucose 6-phosphate. alpha-D-Glucose 6-phosphate <=> D-Fructose 6-phosphate (R13199, EC 5.3.1.9). Catalysed by glucose-6-phosphate isomerase: CCGE525_03495.
Step 10: alpha-D-Glucose 6-phosphate <=> beta-D-Glucose 6-phosphate (R02739, EC 5.3.1.9). Catalysed by glucose-6-phosphate isomerase: CCGE525_03495.

Reaction sequence 4:
Step 1: Pyruvate <=> (S)-2-Acetolactate. (S)-2-Acetolactate + CO2 <=> 2 Pyruvate (R00226, EC 2.2.1.6). Catalysed by acetolactate synthase I/II/III large subunit: CCGE525_12515, CCGE525_13050, CCGE525_24900, CCGE525_26530, CCGE525_27820, CCGE525_31650, CCGE525_35725, CCGE525_37805; acetolactate synthase I/III small subunit: ilvN (CCGE525_12510).
Step 2: (S)-2-Acetolactate <=> 3-Hydroxy-3-methyl-2-oxobutanoic acid (R05071, EC 1.1.1.86). Catalysed by ketol-acid reductoisomerase: ilvC (CCGE525_12375).
Step 3: 3-Hydroxy-3-methyl-2-oxobutanoic acid => (R)-2,3-Dihydroxy-3-methylbutanoate. (R)-2,3-Dihydroxy-3-methylbutanoate + NADP+ <=> 3-Hydroxy-3-methyl-2-oxobutanoic acid + NADPH + H+ (R04440, EC 1.1.1.86). Catalysed by ketol-acid reductoisomerase: ilvC.
Alternative to steps 2-3: (S)-2-Acetolactate => (R)-2,3-Dihydroxy-3-methylbutanoate. (R)-2,3-Dihydroxy-3-methylbutanoate + NADP+ <=> (S)-2-Acetolactate + NADPH + H+ (R04439, EC 1.1.1.86). Catalysed by ketol-acid reductoisomerase: ilvC.
Step 4: (R)-2,3-Dihydroxy-3-methylbutanoate <=> 3-Methyl-2-oxobutanoic acid. (R)-2,3-Dihydroxy-3-methylbutanoate <=> 3-Methyl-2-oxobutanoic acid + H2O (R04441, EC 4.2.1.9). Catalysed by dihydroxy-acid dehydratase: CCGE525_08850.
Step 5: 3-Methyl-2-oxobutanoic acid <=> L-Valine. L-Valine + 2-Oxoglutarate <=> 3-Methyl-2-oxobutanoic acid + L-Glutamate (R01214, EC 2.6.1.42). Catalysed by branched-chain amino acid aminotransferase: CCGE525_06345, CCGE525_13780.
Step 6: New starting compound: 2-Oxobutanoate <=> (S)-2-Aceto-2-hydroxybutanoate. Pyruvate + 2-Oxobutanoate <=> (S)-2-Aceto-2-hydroxybutanoate + CO2 (R08648, EC 2.2.1.6). Catalysed by acetolactate synthase I/II/III large subunit: CCGE525_12515, CCGE525_13050, CCGE525_24900, CCGE525_26530, CCGE525_27820, CCGE525_31650, CCGE525_35725, CCGE525_37805; acetolactate synthase I/III small subunit: ilvN.
Step 7: (S)-2-Aceto-2-hydroxybutanoate <=> (R)-3-Hydroxy-3-methyl-2-oxopentanoate (R05069, EC 1.1.1.86). Catalysed by ketol-acid reductoisomerase: ilvC.
Step 8: (R)-3-Hydroxy-3-methyl-2-oxopentanoate => (R)-2,3-Dihydroxy-3-methylpentanoate. (R)-2,3-Dihydroxy-3-methylpentanoate + NADP+ <=> (R)-3-Hydroxy-3-methyl-2-oxopentanoate + NADPH + H+ (R05068, EC 1.1.1.86). Catalysed by ketol-acid reductoisomerase: ilvC.
Step 9: (R)-2,3-Dihydroxy-3-methylpentanoate <=> (S)-3-Methyl-2-oxopentanoic acid. (R)-2,3-Dihydroxy-3-methylpentanoate <=> (S)-3-Methyl-2-oxopentanoic acid + H2O (R05070, EC 4.2.1.9). Catalysed by dihydroxy-acid dehydratase: CCGE525_08850.
Step 10: (S)-3-Methyl-2-oxopentanoic acid <=> L-Isoleucine. L-Isoleucine + 2-Oxoglutarate <=> (S)-3-Methyl-2-oxopentanoic acid + L-Glutamate (R02199, EC 2.6.1.42). Catalysed by branched-chain amino acid aminotransferase: CCGE525_06345, CCGE525_13780.

Reaction sequence 5:
Step 1: 5-Phospho-alpha-D-ribose 1-diphosphate + L-Glutamine <=> 5-Phosphoribosylamine. 5-Phosphoribosylamine + Diphosphate + L-Glutamate <=> L-Glutamine + 5-Phospho-alpha-D-ribose 1-diphosphate + H2O (R01072, EC 2.4.2.14). Catalysed by amidophosphoribosyltransferase: CCGE525_07225.
Step 2: 5-Phosphoribosylamine <=> 5'-Phosphoribosylglycinamide. ATP + 5-Phosphoribosylamine + Glycine <=> ADP + Orthophosphate + 5'-Phosphoribosylglycinamide (R04144, EC 6.3.4.13). Catalysed by phosphoribosylamine---glycine ligase: purD (CCGE525_05250).
Step 3: 5'-Phosphoribosylglycinamide <=> 5'-Phosphoribosyl-N-formylglycinamide. 10-Formyltetrahydrofolate + 5'-Phosphoribosylglycinamide <=> Tetrahydrofolate + 5'-Phosphoribosyl-N-formylglycinamide (R04325, EC 2.1.2.2). Catalysed by phosphoribosylglycinamide formyltransferase 1: CCGE525_07555.
Step 4: 5'-Phosphoribosyl-N-formylglycinamide <=> 2-(Formamido)-N1-(5'-phosphoribosyl)acetamidine. ATP + 5'-Phosphoribosyl-N-formylglycinamide + L-Glutamine + H2O <=> ADP + Orthophosphate + 2-(Formamido)-N1-(5'-phosphoribosyl)acetamidine + L-Glutamate (R04463, EC 6.3.5.3). Catalysed by phosphoribosylformylglycinamidine synthase subunit PurS: purS (CCGE525_11150); phosphoribosylformylglycinamidine synthase subunit PurQ / glutaminase: purQ (CCGE525_11160); phosphoribosylformylglycinamidine synthase subunit PurL: purL (CCGE525_11200).
Step 5: 2-(Formamido)-N1-(5'-phosphoribosyl)acetamidine <=> Aminoimidazole ribotide. ATP + 2-(Formamido)-N1-(5'-phosphoribosyl)acetamidine <=> ADP + Orthophosphate + Aminoimidazole ribotide (R04208, EC 6.3.3.1). Catalysed by phosphoribosylformylglycinamidine cyclo-ligase: CCGE525_07560.
Step 6: Aminoimidazole ribotide <=> 5-Carboxyamino-1-(5-phospho-D-ribosyl)imidazole. ATP + Aminoimidazole ribotide + HCO3- <=> ADP + Orthophosphate + 5-Carboxyamino-1-(5-phospho-D-ribosyl)imidazole (R07404, EC 6.3.4.18). Catalysed by 5-(carboxyamino)imidazole ribonucleotide synthase: CCGE525_17325.
Step 7: 5-Carboxyamino-1-(5-phospho-D-ribosyl)imidazole <=> 1-(5-Phospho-D-ribosyl)-5-amino-4-imidazolecarboxylate (R07405, EC 5.4.99.18). Catalysed by 5-(carboxyamino)imidazole ribonucleotide mutase: purE (CCGE525_17320).
Step 8: 1-(5-Phospho-D-ribosyl)-5-amino-4-imidazolecarboxylate <=> 1-(5'-Phosphoribosyl)-5-amino-4-(N-succinocarboxamide)-imidazole. ATP + 1-(5-Phospho-D-ribosyl)-5-amino-4-imidazolecarboxylate + L-Aspartate <=> ADP + Orthophosphate + 1-(5'-Phosphoribosyl)-5-amino-4-(N-succinocarboxamide)-imidazole (R04591, EC 6.3.2.6). Catalysed by phosphoribosylaminoimidazole-succinocarboxamide synthase: CCGE525_00800, CCGE525_11145.
Step 9: 1-(5'-Phosphoribosyl)-5-amino-4-(N-succinocarboxamide)-imidazole <=> 1-(5'-Phosphoribosyl)-5-amino-4-imidazolecarboxamide. 1-(5'-Phosphoribosyl)-5-amino-4-(N-succinocarboxamide)-imidazole <=> Fumarate + 1-(5'-Phosphoribosyl)-5-amino-4-imidazolecarboxamide (R04559, EC 4.3.2.2). Catalysed by adenylosuccinate lyase: CCGE525_11110.
Step 10: 1-(5'-Phosphoribosyl)-5-amino-4-imidazolecarboxamide <=> 1-(5'-Phosphoribosyl)-5-formamido-4-imidazolecarboxamide. 10-Formyltetrahydrofolate + 1-(5'-Phosphoribosyl)-5-amino-4-imidazolecarboxamide <=> Tetrahydrofolate + 1-(5'-Phosphoribosyl)-5-formamido-4-imidazolecarboxamide (R04560, EC 2.1.2.3). Catalysed by phosphoribosylaminoimidazolecarboxamide formyltransferase / IMP cyclohydrolase: purH (CCGE525_22050).
Step 11: 1-(5'-Phosphoribosyl)-5-formamido-4-imidazolecarboxamide <=> IMP. IMP + H2O <=> 1-(5'-Phosphoribosyl)-5-formamido-4-imidazolecarboxamide (R01127, EC 3.5.4.10). Catalysed by phosphoribosylaminoimidazolecarboxamide formyltransferase / IMP cyclohydrolase: purH.

Reaction sequence 6:
Step 1: 5-Phospho-alpha-D-ribose 1-diphosphate <=> 1-(5-Phospho-D-ribosyl)-ATP. 1-(5-Phospho-D-ribosyl)-ATP + Diphosphate <=> ATP + 5-Phospho-alpha-D-ribose 1-diphosphate (R01071, EC 2.4.2.17). Catalysed by ATP phosphoribosyltransferase: CCGE525_04905; ATP phosphoribosyltransferase regulatory subunit: CCGE525_04900.
Step 2: 1-(5-Phospho-D-ribosyl)-ATP <=> Phosphoribosyl-AMP. 1-(5-Phospho-D-ribosyl)-ATP + H2O <=> Phosphoribosyl-AMP + Diphosphate (R04035, EC 3.6.1.31). Catalysed by phosphoribosyl-ATP pyrophosphohydrolase: CCGE525_00230.
Step 3: Phosphoribosyl-AMP <=> 5-(5-Phospho-D-ribosylaminoformimino)-1-(5-phosphoribosyl)-imidazole-4-carboxamide. Phosphoribosyl-AMP + H2O <=> 5-(5-Phospho-D-ribosylaminoformimino)-1-(5-phosphoribosyl)-imidazole-4-carboxamide (R04037, EC 3.5.4.19). Catalysed by phosphoribosyl-AMP cyclohydrolase: hisI (CCGE525_10745).
Step 4: 5-(5-Phospho-D-ribosylaminoformimino)-1-(5-phosphoribosyl)-imidazole-4-carboxamide <=> N-(5'-Phospho-D-1'-ribulosylformimino)-5-amino-1-(5''-phospho-D-ribosyl)-4-imidazolecarboxamide (R04640, EC 5.3.1.16). Catalysed by phosphoribosylformimino-5-aminoimidazole carboxamide ribotide isomerase: hisA (CCGE525_00240).
Step 5: N-(5'-Phospho-D-1'-ribulosylformimino)-5-amino-1-(5''-phospho-D-ribosyl)-4-imidazolecarboxamide <=> D-erythro-1-(Imidazol-4-yl)glycerol 3-phosphate. N-(5'-Phospho-D-1'-ribulosylformimino)-5-amino-1-(5''-phospho-D-ribosyl)-4-imidazolecarboxamide + L-Glutamine <=> D-erythro-1-(Imidazol-4-yl)glycerol 3-phosphate + 1-(5'-Phosphoribosyl)-5-amino-4-imidazolecarboxamide + L-Glutamate (R04558, EC 4.3.2.10). Catalysed by imidazole glycerol-phosphate synthase subunit HisF: hisF (CCGE525_00235); imidazole glycerol-phosphate synthase subunit HisH: hisH (CCGE525_00245).
Step 6: D-erythro-1-(Imidazol-4-yl)glycerol 3-phosphate <=> 3-(Imidazol-4-yl)-2-oxopropyl phosphate. D-erythro-1-(Imidazol-4-yl)glycerol 3-phosphate <=> 3-(Imidazol-4-yl)-2-oxopropyl phosphate + H2O (R03457, EC 4.2.1.19). Catalysed by imidazoleglycerol-phosphate dehydratase: hisB (CCGE525_00255).
Step 7: 3-(Imidazol-4-yl)-2-oxopropyl phosphate <=> L-Histidinol phosphate. L-Histidinol phosphate + 2-Oxoglutarate <=> 3-(Imidazol-4-yl)-2-oxopropyl phosphate + L-Glutamate (R03243, EC 2.6.1.9). Catalysed by histidinol-phosphate aminotransferase: CCGE525_06025, CCGE525_06920, CCGE525_19375, hisC (CCGE525_34555).
Step 8: L-Histidinol phosphate <=> L-Histidinol. L-Histidinol phosphate + H2O <=> L-Histidinol + Orthophosphate (R03013, EC 3.1.3.15). Catalysed by histidinol-phosphatase: hisN (CCGE525_17600).
Step 9: L-Histidinol <=> L-Histidinal. L-Histidinol + NAD+ <=> L-Histidinal + NADH + H+ (R03012, EC 1.1.1.23). Catalysed by histidinol dehydrogenase: hisD (CCGE525_18440).
Step 10: L-Histidinal <=> L-Histidine. L-Histidinal + H2O + NAD+ <=> L-Histidine + NADH + H+ (R01163, EC 1.1.1.23). Catalysed by histidinol dehydrogenase: hisD.

Reaction sequence 7:
Step 1: L-Leucine <=> 4-Methyl-2-oxopentanoate. L-Leucine + 2-Oxoglutarate <=> 4-Methyl-2-oxopentanoate + L-Glutamate (R01090, EC 2.6.1.42). Catalysed by branched-chain amino acid aminotransferase: CCGE525_06345, CCGE525_13780.

Name of this pathway: Metabolic pathways - Rhizobium jaguaris
KEGG pathway rjg01100
Class: Pathway map
